# Fatty acid metabolism - Nitrosospira multiformis
KEGG pathway nmu01212
Organism: Nitrosospira multiformis (Prokaryotes > Bacteria > Betaproteobacteria > Nitrosospira)
Derived from the reference map by orthology, which does not show that the pathway is active here.
Class: Pathway map

[Fatty acid biosynthesis, elongation (module M00083, complete in this genome)]
(1) Acetyl-[acyl-carrier protein] + Malonyl-[acyl-carrier protein] => Acetoacetyl-[acp]. Acetyl-[acyl-carrier protein] + Malonyl-[acyl-carrier protein] <=> Acetoacetyl-[acp] + CO2 + Acyl-carrier protein (R04355, EC 2.3.1.179). Catalysed by 3-oxoacyl-[acyl-carrier-protein] synthase II: Nmul_A0398, Nmul_A1076.
(2) Acetoacetyl-[acp] => (3R)-3-Hydroxybutanoyl-[acyl-carrier protein]. (3R)-3-Hydroxybutanoyl-[acyl-carrier protein] + NADP+ <=> Acetoacetyl-[acp] + NADPH + H+ (R04533, EC 1.1.1.100). Catalysed by 3-oxoacyl-[acyl-carrier protein] reductase: Nmul_A1074, Nmul_A1378, Nmul_A2308.
(3) (3R)-3-Hydroxybutanoyl-[acyl-carrier protein] => But-2-enoyl-[acyl-carrier protein]. (3R)-3-Hydroxybutanoyl-[acyl-carrier protein] <=> But-2-enoyl-[acyl-carrier protein] + H2O (R04428, EC 4.2.1.59). Catalysed by 3-hydroxyacyl-[acyl-carrier-protein] dehydratase: Nmul_A0667.
(4) But-2-enoyl-[acyl-carrier protein] => Butyryl-[acp]. Butyryl-[acp] + NAD+ <=> But-2-enoyl-[acyl-carrier protein] + NADH + H+ (R04429, EC 1.3.1.9). Catalysed by enoyl-[acyl-carrier protein] reductase I: Nmul_A2335. Alternatively: Butyryl-[acp] + NADP+ <=> But-2-enoyl-[acyl-carrier protein] + NADPH + H+ (R04430, EC 1.3.1.10). Catalysed by enoyl-[acyl-carrier protein] reductase I: Nmul_A2335.
(5) Butyryl-[acp] + Malonyl-[acyl-carrier protein] => 3-Oxohexanoyl-[acp]. Butyryl-[acp] + Malonyl-[acyl-carrier protein] <=> 3-Oxohexanoyl-[acp] + CO2 + Acyl-carrier protein (R04952, EC 2.3.1.179). Catalysed by 3-oxoacyl-[acyl-carrier-protein] synthase II: Nmul_A0398, Nmul_A1076.
(6) 3-Oxohexanoyl-[acp] => (3R)-3-Hydroxyhexanoyl-[acyl-carrier protein]. (3R)-3-Hydroxyhexanoyl-[acyl-carrier protein] + NADP+ <=> 3-Oxohexanoyl-[acp] + NADPH + H+ (R04953, EC 1.1.1.100). Catalysed by 3-oxoacyl-[acyl-carrier protein] reductase: Nmul_A1074, Nmul_A1378, Nmul_A2308.
(7) (3R)-3-Hydroxyhexanoyl-[acyl-carrier protein] => trans-Hex-2-enoyl-[acp]. (3R)-3-Hydroxyhexanoyl-[acyl-carrier protein] <=> trans-Hex-2-enoyl-[acp] + H2O (R04954, EC 4.2.1.59). Catalysed by 3-hydroxyacyl-[acyl-carrier-protein] dehydratase: Nmul_A0667.
(8) trans-Hex-2-enoyl-[acp] => Hexanoyl-[acp]. Hexanoyl-[acp] + NAD+ <=> trans-Hex-2-enoyl-[acp] + NADH + H+ (R04955, EC 1.3.1.9). Catalysed by enoyl-[acyl-carrier protein] reductase I: Nmul_A2335. Alternatively: Hexanoyl-[acp] + NADP+ <=> trans-Hex-2-enoyl-[acp] + NADPH + H+ (R04956, EC 1.3.1.10). Catalysed by enoyl-[acyl-carrier protein] reductase I: Nmul_A2335.
(9) Hexanoyl-[acp] + Malonyl-[acyl-carrier protein] => 3-Oxooctanoyl-[acp]. Hexanoyl-[acp] + Malonyl-[acyl-carrier protein] <=> 3-Oxooctanoyl-[acp] + CO2 + Acyl-carrier protein (R04957, EC 2.3.1.179). Catalysed by 3-oxoacyl-[acyl-carrier-protein] synthase II: Nmul_A0398, Nmul_A1076.
(10) 3-Oxooctanoyl-[acp] => (3R)-3-Hydroxyoctanoyl-[acyl-carrier protein]. (3R)-3-Hydroxyoctanoyl-[acyl-carrier protein] + NADP+ <=> 3-Oxooctanoyl-[acp] + NADPH + H+ (R04536, EC 1.1.1.100). Catalysed by 3-oxoacyl-[acyl-carrier protein] reductase: Nmul_A1074, Nmul_A1378, Nmul_A2308.
(11) (3R)-3-Hydroxyoctanoyl-[acyl-carrier protein] => trans-Oct-2-enoyl-[acp]. (3R)-3-Hydroxyoctanoyl-[acyl-carrier protein] <=> trans-Oct-2-enoyl-[acp] + H2O (R04537, EC 4.2.1.59). Catalysed by 3-hydroxyacyl-[acyl-carrier-protein] dehydratase: Nmul_A0667.
(12) trans-Oct-2-enoyl-[acp] => Octanoyl-[acp]. Octanoyl-[acp] + NAD+ <=> trans-Oct-2-enoyl-[acp] + NADH + H+ (R04958, EC 1.3.1.9). Catalysed by enoyl-[acyl-carrier protein] reductase I: Nmul_A2335. Alternatively: Octanoyl-[acp] + NADP+ <=> trans-Oct-2-enoyl-[acp] + NADPH + H+ (R04959, EC 1.3.1.10). Catalysed by enoyl-[acyl-carrier protein] reductase I: Nmul_A2335.
(13) Octanoyl-[acp] + Malonyl-[acyl-carrier protein] => 3-Oxodecanoyl-[acp]. Octanoyl-[acp] + Malonyl-[acyl-carrier protein] <=> 3-Oxodecanoyl-[acp] + CO2 + Acyl-carrier protein (R04960, EC 2.3.1.179). Catalysed by 3-oxoacyl-[acyl-carrier-protein] synthase II: Nmul_A0398, Nmul_A1076.
(14) 3-Oxodecanoyl-[acp] => (3R)-3-Hydroxydecanoyl-[acyl-carrier protein]. (3R)-3-Hydroxydecanoyl-[acyl-carrier protein] + NADP+ <=> 3-Oxodecanoyl-[acp] + NADPH (R04534, EC 1.1.1.100). Catalysed by 3-oxoacyl-[acyl-carrier protein] reductase: Nmul_A1074, Nmul_A1378, Nmul_A2308.
(15) (3R)-3-Hydroxydecanoyl-[acyl-carrier protein] => trans-Dec-2-enoyl-[acp]. (3R)-3-Hydroxydecanoyl-[acyl-carrier protein] <=> trans-Dec-2-enoyl-[acp] + H2O (R04535, EC 4.2.1.59). Catalysed by 3-hydroxyacyl-[acyl-carrier-protein] dehydratase: Nmul_A0667.
(16) trans-Dec-2-enoyl-[acp] => Decanoyl-[acp]. Decanoyl-[acp] + NAD+ <=> trans-Dec-2-enoyl-[acp] + NADH + H+ (R04961, EC 1.3.1.9). Catalysed by enoyl-[acyl-carrier protein] reductase I: Nmul_A2335. Alternatively: Decanoyl-[acp] + NADP+ <=> trans-Dec-2-enoyl-[acp] + NADPH + H+ (R04962, EC 1.3.1.10). Catalysed by enoyl-[acyl-carrier protein] reductase I: Nmul_A2335.
(17) Decanoyl-[acp] + Malonyl-[acyl-carrier protein] => 3-Oxododecanoyl-[acp]. Decanoyl-[acp] + Malonyl-[acyl-carrier protein] <=> 3-Oxododecanoyl-[acp] + CO2 + Acyl-carrier protein (R04963, EC 2.3.1.179). Catalysed by 3-oxoacyl-[acyl-carrier-protein] synthase II: Nmul_A0398, Nmul_A1076.
(18) 3-Oxododecanoyl-[acp] => (3R)-3-Hydroxydodecanoyl-[acyl-carrier protein]. (3R)-3-Hydroxydodecanoyl-[acyl-carrier protein] + NADP+ <=> 3-Oxododecanoyl-[acp] + NADPH + H+ (R04964, EC 1.1.1.100). Catalysed by 3-oxoacyl-[acyl-carrier protein] reductase: Nmul_A1074, Nmul_A1378, Nmul_A2308.
(19) (3R)-3-Hydroxydodecanoyl-[acyl-carrier protein] => trans-Dodec-2-enoyl-[acp]. (3R)-3-Hydroxydodecanoyl-[acyl-carrier protein] <=> trans-Dodec-2-enoyl-[acp] + H2O (R04965, EC 4.2.1.59). Catalysed by 3-hydroxyacyl-[acyl-carrier-protein] dehydratase: Nmul_A0667.
(20) trans-Dodec-2-enoyl-[acp] => Dodecanoyl-[acyl-carrier protein]. Dodecanoyl-[acyl-carrier protein] + NAD+ <=> trans-Dodec-2-enoyl-[acp] + NADH + H+ (R04724, EC 1.3.1.9). Catalysed by enoyl-[acyl-carrier protein] reductase I: Nmul_A2335. Alternatively: Dodecanoyl-[acyl-carrier protein] + NADP+ <=> trans-Dodec-2-enoyl-[acp] + NADPH + H+ (R04725, EC 1.3.1.10). Catalysed by enoyl-[acyl-carrier protein] reductase I: Nmul_A2335.
(21) Dodecanoyl-[acyl-carrier protein] + Malonyl-[acyl-carrier protein] => 3-Oxotetradecanoyl-[acp]. Dodecanoyl-[acyl-carrier protein] + Malonyl-[acyl-carrier protein] <=> 3-Oxotetradecanoyl-[acp] + CO2 + Acyl-carrier protein (R04726, EC 2.3.1.179). Catalysed by 3-oxoacyl-[acyl-carrier-protein] synthase II: Nmul_A0398, Nmul_A1076.
(22) 3-Oxotetradecanoyl-[acp] => (3R)-3-Hydroxytetradecanoyl-[acyl-carrier protein]. (3R)-3-Hydroxytetradecanoyl-[acyl-carrier protein] + NADP+ <=> 3-Oxotetradecanoyl-[acp] + NADPH + H+ (R04566, EC 1.1.1.100). Catalysed by 3-oxoacyl-[acyl-carrier protein] reductase: Nmul_A1074, Nmul_A1378, Nmul_A2308.
(23) (3R)-3-Hydroxytetradecanoyl-[acyl-carrier protein] => trans-Tetradec-2-enoyl-[acp]. (3R)-3-Hydroxytetradecanoyl-[acyl-carrier protein] <=> trans-Tetradec-2-enoyl-[acp] + H2O (R04568, EC 4.2.1.59). Catalysed by 3-hydroxyacyl-[acyl-carrier-protein] dehydratase: Nmul_A0667.
(24) trans-Tetradec-2-enoyl-[acp] => Tetradecanoyl-[acp]. Tetradecanoyl-[acp] + NAD+ <=> trans-Tetradec-2-enoyl-[acp] + NADH + H+ (R04966, EC 1.3.1.9). Catalysed by enoyl-[acyl-carrier protein] reductase I: Nmul_A2335. Alternatively: Tetradecanoyl-[acp] + NADP+ <=> trans-Tetradec-2-enoyl-[acp] + NADPH + H+ (R04967, EC 1.3.1.10). Catalysed by enoyl-[acyl-carrier protein] reductase I: Nmul_A2335.
(25) Tetradecanoyl-[acp] + Malonyl-[acyl-carrier protein] => 3-Oxohexadecanoyl-[acp]. Tetradecanoyl-[acp] + Malonyl-[acyl-carrier protein] <=> 3-Oxohexadecanoyl-[acp] + CO2 + Acyl-carrier protein (R04968, EC 2.3.1.179). Catalysed by 3-oxoacyl-[acyl-carrier-protein] synthase II: Nmul_A0398, Nmul_A1076.
(26) 3-Oxohexadecanoyl-[acp] => (3R)-3-Hydroxypalmitoyl-[acyl-carrier protein]. (3R)-3-Hydroxypalmitoyl-[acyl-carrier protein] + NADP+ <=> 3-Oxohexadecanoyl-[acp] + NADPH + H+ (R04543, EC 1.1.1.100). Catalysed by 3-oxoacyl-[acyl-carrier protein] reductase: Nmul_A1074, Nmul_A1378, Nmul_A2308.
(27) (3R)-3-Hydroxypalmitoyl-[acyl-carrier protein] => trans-Hexadec-2-enoyl-[acp]. (3R)-3-Hydroxypalmitoyl-[acyl-carrier protein] <=> trans-Hexadec-2-enoyl-[acp] + H2O (R04544, EC 4.2.1.59). Catalysed by 3-hydroxyacyl-[acyl-carrier-protein] dehydratase: Nmul_A0667.
(28) trans-Hexadec-2-enoyl-[acp] => Hexadecanoyl-[acp]. Hexadecanoyl-[acp] + NAD+ <=> trans-Hexadec-2-enoyl-[acp] + NADH + H+ (R04969, EC 1.3.1.9). Catalysed by enoyl-[acyl-carrier protein] reductase I: Nmul_A2335. Alternatively: Hexadecanoyl-[acp] + NADP+ <=> trans-Hexadec-2-enoyl-[acp] + NADPH + H+ (R04970, EC 1.3.1.10). Catalysed by enoyl-[acyl-carrier protein] reductase I: Nmul_A2335.

[Fatty acid biosynthesis, initiation (module M00082, complete in this genome)]
(1) Acetyl-CoA => Malonyl-CoA. ATP + Acetyl-CoA + HCO3- <=> ADP + Orthophosphate + Malonyl-CoA (R00742, EC 6.4.1.2). Catalysed by acetyl-CoA carboxylase, biotin carboxylase subunit: Nmul_A2752; acetyl-CoA carboxylase carboxyl transferase subunit alpha: Nmul_A1810; acetyl-CoA carboxylase carboxyl transferase subunit beta: Nmul_A1910; acetyl-CoA carboxylase biotin carboxyl carrier protein: Nmul_A2753.
(2) Malonyl-CoA => Malonyl-[acyl-carrier protein]. Malonyl-CoA + Acyl-carrier protein <=> CoA + Malonyl-[acyl-carrier protein] (R01626, EC 2.3.1.39). Catalysed by [acyl-carrier-protein] S-malonyltransferase: Nmul_A1073.
(3) From the substrate of step 1: Acetyl-CoA => Acetyl-[acyl-carrier protein]. Reaction R01624. No gene is listed for this step.
(4) Acetyl-[acyl-carrier protein] + Malonyl-[acyl-carrier protein] => Acetoacetyl-[acp]. Reaction R04355 (Nmul_A0398, Nmul_A1076), as in step 1 of module M00083.
  Alternative to steps 3-4: Acetyl-CoA + Malonyl-[acyl-carrier protein] => Acetoacetyl-[acp]. Acetyl-CoA + Malonyl-[acyl-carrier protein] <=> Acetoacetyl-[acp] + CoA + CO2 (R10707, EC 2.3.1.180). Catalysed by 3-oxoacyl-[acyl-carrier-protein] synthase III: Nmul_A1072.

[beta-Oxidation (module M00087, partly present)]
(1) Palmitoyl-CoA => trans-Hexadec-2-enoyl-CoA. Palmitoyl-CoA + FAD <=> trans-Hexadec-2-enoyl-CoA + FADH2 (R01279, EC 1.3.8.7, 1.3.99.-). Catalysed by acyl-CoA dehydrogenase: Nmul_A0967; acyl-CoA dehydrogenase: Nmul_A0094.
(2) trans-Hexadec-2-enoyl-CoA <=> (S)-3-Hydroxyhexadecanoyl-CoA. Reaction R04738. No gene is listed for this step.
(3) (S)-3-Hydroxyhexadecanoyl-CoA <=> 3-Oxopalmitoyl-CoA. (S)-3-Hydroxyhexadecanoyl-CoA + NAD+ <=> 3-Oxopalmitoyl-CoA + NADH + H+ (R04737, EC 1.1.1.35). Catalysed by 3-hydroxyacyl-CoA dehydrogenase: Nmul_A0097.
(4) 3-Oxopalmitoyl-CoA <=> Tetradecanoyl-CoA + Acetyl-CoA. Tetradecanoyl-CoA + Acetyl-CoA <=> CoA + 3-Oxopalmitoyl-CoA (R03991, EC 2.3.1.16). Catalysed by acetyl-CoA acyltransferase: Nmul_A0098.
(5) Tetradecanoyl-CoA => trans-Tetradec-2-enoyl-CoA. Tetradecanoyl-CoA + FAD <=> trans-Tetradec-2-enoyl-CoA + FADH2 (R03990, EC 1.3.8.7, 1.3.99.-). Catalysed by acyl-CoA dehydrogenase: Nmul_A0967; acyl-CoA dehydrogenase: Nmul_A0094.
(6) trans-Tetradec-2-enoyl-CoA <=> (S)-3-Hydroxytetradecanoyl-CoA. Reaction R04740. No gene is listed for this step.
(7) (S)-3-Hydroxytetradecanoyl-CoA <=> 3-Oxotetradecanoyl-CoA. (S)-3-Hydroxytetradecanoyl-CoA + NAD+ <=> 3-Oxotetradecanoyl-CoA + NADH (R04739, EC 1.1.1.35). Catalysed by 3-hydroxyacyl-CoA dehydrogenase: Nmul_A0097.
(8) 3-Oxotetradecanoyl-CoA <=> Lauroyl-CoA + Acetyl-CoA. Lauroyl-CoA + Acetyl-CoA <=> CoA + 3-Oxotetradecanoyl-CoA (R03858, EC 2.3.1.16). Catalysed by acetyl-CoA acyltransferase: Nmul_A0098.
(9) Lauroyl-CoA => 2-trans-Dodecenoyl-CoA. Lauroyl-CoA + FAD <=> 2-trans-Dodecenoyl-CoA + FADH2 (R03857, EC 1.3.8.7, 1.3.99.-). Catalysed by acyl-CoA dehydrogenase: Nmul_A0967; acyl-CoA dehydrogenase: Nmul_A0094.
(10) 2-trans-Dodecenoyl-CoA <=> (S)-3-Hydroxydodecanoyl-CoA. Reaction R04170. No gene is listed for this step.
(11) (S)-3-Hydroxydodecanoyl-CoA <=> 3-Oxododecanoyl-CoA. (S)-3-Hydroxydodecanoyl-CoA + NAD+ <=> 3-Oxododecanoyl-CoA + NADH + H+ (R04741, EC 1.1.1.35). Catalysed by 3-hydroxyacyl-CoA dehydrogenase: Nmul_A0097.
(12) 3-Oxododecanoyl-CoA <=> Decanoyl-CoA + Acetyl-CoA. Decanoyl-CoA + Acetyl-CoA <=> CoA + 3-Oxododecanoyl-CoA (R04742, EC 2.3.1.16). Catalysed by acetyl-CoA acyltransferase: Nmul_A0098.
(13) Decanoyl-CoA => trans-Dec-2-enoyl-CoA. Decanoyl-CoA + FAD <=> trans-Dec-2-enoyl-CoA + FADH2 (R04754, EC 1.3.8.7, 1.3.99.-). Catalysed by acyl-CoA dehydrogenase: Nmul_A0967; acyl-CoA dehydrogenase: Nmul_A0094.
(14) trans-Dec-2-enoyl-CoA <=> (S)-Hydroxydecanoyl-CoA. Reaction R04744. No gene is listed for this step.
(15) (S)-Hydroxydecanoyl-CoA <=> 3-Oxodecanoyl-CoA. (S)-Hydroxydecanoyl-CoA + NAD+ <=> 3-Oxodecanoyl-CoA + NADH + H+ (R04743, EC 1.1.1.35). Catalysed by 3-hydroxyacyl-CoA dehydrogenase: Nmul_A0097.
(16) 3-Oxodecanoyl-CoA <=> Octanoyl-CoA + Acetyl-CoA. Octanoyl-CoA + Acetyl-CoA <=> CoA + 3-Oxodecanoyl-CoA (R03778, EC 2.3.1.16). Catalysed by acetyl-CoA acyltransferase: Nmul_A0098.
(17) Octanoyl-CoA => trans-Oct-2-enoyl-CoA. Octanoyl-CoA + FAD <=> trans-Oct-2-enoyl-CoA + FADH2 (R03777, EC 1.3.8.7, 1.3.99.-). Catalysed by acyl-CoA dehydrogenase: Nmul_A0967; acyl-CoA dehydrogenase: Nmul_A0094.
(18) trans-Oct-2-enoyl-CoA <=> (S)-3-Hydroxyoctanoyl-CoA. Reaction R04746. No gene is listed for this step.
(19) (S)-3-Hydroxyoctanoyl-CoA <=> 3-Oxooctanoyl-CoA. (S)-3-Hydroxyoctanoyl-CoA + NAD+ <=> 3-Oxooctanoyl-CoA + NADH + H+ (R04745, EC 1.1.1.35). Catalysed by 3-hydroxyacyl-CoA dehydrogenase: Nmul_A0097.
(20) 3-Oxooctanoyl-CoA <=> Hexanoyl-CoA + Acetyl-CoA. Hexanoyl-CoA + Acetyl-CoA <=> CoA + 3-Oxooctanoyl-CoA (R04747, EC 2.3.1.16). Catalysed by acetyl-CoA acyltransferase: Nmul_A0098.
(21) Hexanoyl-CoA => trans-Hex-2-enoyl-CoA. Hexanoyl-CoA + FAD <=> trans-Hex-2-enoyl-CoA + FADH2 (R04751, EC 1.3.8.7, 1.3.99.-). Catalysed by acyl-CoA dehydrogenase: Nmul_A0967; acyl-CoA dehydrogenase: Nmul_A0094.
(22) trans-Hex-2-enoyl-CoA <=> (S)-Hydroxyhexanoyl-CoA. Reaction R04749. No gene is listed for this step.
(23) (S)-Hydroxyhexanoyl-CoA <=> 3-Oxohexanoyl-CoA. (S)-Hydroxyhexanoyl-CoA + NAD+ <=> 3-Oxohexanoyl-CoA + NADH + H+ (R04748, EC 1.1.1.35). Catalysed by 3-hydroxyacyl-CoA dehydrogenase: Nmul_A0097.
(24) 3-Oxohexanoyl-CoA <=> Butanoyl-CoA + Acetyl-CoA. Acetyl-CoA + Butanoyl-CoA <=> CoA + 3-Oxohexanoyl-CoA (R01177, EC 2.3.1.16). Catalysed by acetyl-CoA acyltransferase: Nmul_A0098.
(25) Butanoyl-CoA <=> Crotonoyl-CoA. Butanoyl-CoA + FAD <=> FADH2 + Crotonoyl-CoA (R01175, EC 1.3.8.7, 1.3.99.-). Catalysed by acyl-CoA dehydrogenase: Nmul_A0967; acyl-CoA dehydrogenase: Nmul_A0094.
(26) Crotonoyl-CoA <=> (S)-3-Hydroxybutanoyl-CoA. Reaction R03026. No gene is listed for this step.
(27) (S)-3-Hydroxybutanoyl-CoA <=> Acetoacetyl-CoA. (S)-3-Hydroxybutanoyl-CoA + NAD+ <=> Acetoacetyl-CoA + NADH + H+ (R01975, EC 1.1.1.35). Catalysed by 3-hydroxyacyl-CoA dehydrogenase: Nmul_A0097.
(28) Acetoacetyl-CoA <=> Acetyl-CoA. 2 Acetyl-CoA <=> CoA + Acetoacetyl-CoA (R00238, EC 2.3.1.16). Catalysed by acetyl-CoA acyltransferase: Nmul_A0098.

[Further reactions]
  Hexadecanoic acid => Palmitoyl-CoA. ATP + Hexadecanoic acid + CoA <=> AMP + Palmitoyl-CoA + Diphosphate (R01280, EC 6.2.1.3). Catalysed by long-chain-fatty-acid---CoA ligase: Nmul_A0095, Nmul_A1417.
  Hexadecanoyl-[acp] => 3-Oxostearoyl-[acp]. Hexadecanoyl-[acp] + Malonyl-[acyl-carrier protein] <=> 3-Oxostearoyl-[acp] + Acyl-carrier protein + CO2 (R07762, EC 2.3.1.179). Catalysed by 3-oxoacyl-[acyl-carrier-protein] synthase II: Nmul_A0398, Nmul_A1076.
  3-Oxostearoyl-[acp] => (3R)-3-Hydroxyoctadecanoyl-[acyl-carrier protein]. 3-Oxostearoyl-[acp] + NADPH + H+ <=> (3R)-3-Hydroxyoctadecanoyl-[acyl-carrier protein] + NADP+ (R07763, EC 1.1.1.100). Catalysed by 3-oxoacyl-[acyl-carrier protein] reductase: Nmul_A1074, Nmul_A1378, Nmul_A2308.
  (3R)-3-Hydroxyoctadecanoyl-[acyl-carrier protein] => (2E)-Octadecenoyl-[acp]. (3R)-3-Hydroxyoctadecanoyl-[acyl-carrier protein] <=> (2E)-Octadecenoyl-[acp] + H2O (R07764, EC 2.3.1.-, 4.2.1.-). Catalysed by 3-hydroxyacyl-[acyl-carrier-protein] dehydratase: Nmul_A0667.
  (2E)-Octadecenoyl-[acp] => Octadecanoyl-[acyl-carrier protein]. (2E)-Octadecenoyl-[acp] + NADH + H+ <=> Octadecanoyl-[acyl-carrier protein] + NAD+ (R07765, EC 1.3.1.9). Catalysed by enoyl-[acyl-carrier protein] reductase I: Nmul_A2335.
  Links Stearoyl-CoA and Oleoyl-CoA. Stearoyl-CoA + 2 Ferrocytochrome b5 + Oxygen + 2 H+ <=> Oleoyl-CoA + 2 Ferricytochrome b5 + 2 H2O (R02222, EC 1.14.19.1). Catalysed by stearoyl-CoA desaturase (Delta-9 desaturase): Nmul_A2141.

[Modules complete in this genome]
  beta-Oxidation, acyl-CoA synthesis (M00086)
  Fatty acid biosynthesis, initiation (M00082)
  Fatty acid biosynthesis, elongation (M00083)
